D2R05 (sirno/niche_expansion_data): Purine metabolism
Organism: an organism or community that the file does not name
4 reactions and 1 gene.
The model file names no subsystems; reactions are grouped by the subsystem or pathway that their identifiers have in BiGG, VMH, KEGG or MetaCyc, so a group may be only a fragment of its pathway.

reaction | equation | compartment | EC | gene rule | PMID
AICART2 | 5-Amino-1-(5-Phospho-D-ribosyl)imidazole-4-carboxamide + ATP + Formate => ADP + 5-Formamido-1-(5-phospho-D-ribosyl)imidazole-4-carboxamide + Phosphate | cytosol | 6.3.4.23 | - | -
Deoxyadenosine kinase | ATP + Deoxyadenosine => ADP + DAMP + H+ | cytosol | 2.7.1.76 | - | -
Deoxyguanosine kinase | ATP + Deoxyguanosine => ADP + DGMP + H+ | cytosol | 2.7.1.113, 2.7.1.145, 2.7.1.74 | - | -
Gnnuc | Guanosine + H2O => Guanine + D-Ribose | cytosol | 3.2.2.8 | SEED_fig_6666666_289148_peg_866 | -